Reactions with no subsystem in Komagataella phaffii GS115 (part 26 of 129)
Subsystem of modelPP_HSA (edkerk/pcSecYeastSpecies), a genome-scale metabolic model of Komagataella phaffii GS115. It holds 18092 reactions and 849 genes.

reaction | equation | compartment | EC | gene rule | PMID
PAS_chr1-1_0401_degradation_misfolding_c | PAS_chr1-1_0401_misfolding => PAS_chr1-1_0401_subunit | cytoplasm | - | - | -
r_PAS_chr1-1_0401_subunit_degradation | 357 H2O + 357 ATP + PAS_chr1-1_0401_subunit => 357 H+ + 357 Phosphate + 6 L-Glutamine + 7 L-Glutamate + 357 ADP + 12 L-Methionine + 13 L-Serine + 23 L-Alanine + 12 L-Aspartate + 23 Glycine + 7 L-Asparagine + 15 L-Arginine + 6 L-Tryptophan + 22 L-Phenylalanine + 17 L-Lysine + 13 L-Tyrosine + 19 L-Threonine + 4 L-Cysteine + 27 L-Leucine + 4 L-Histidine + 18 L-Valine + 15 L-Proline + 13 L-Isoleucine | cytoplasm | - | - | -
PAS_chr1-1_0401_COPII_TransM_ERGL1B_sec_Sec12p_Sar1p_Sec23p_Sec24p_Bet1p_Bos1p_complex: PAS_chr1-1_0401_COPII_TransM_ERGL1B_sec_Sec12p_Sar1p_Sec23p_Sec24p_Bet1p_Bos1p_complex Pre budding complex forming for soluble proteins | H2O + GTP + PAS_chr1-1_0401 => Phosphate + H+ + GDP + PAS_chr1-1_0401_COP_coated | endoplasmic reticulum | - | - | -
PAS_chr1-1_0401_COPII_TransM_ERGL1B_sec_Sec12p_Sar1p_Shl23p_Lst1p_Bet1p_Bos1p_complex: PAS_chr1-1_0401_COPII_TransM_ERGL1B_sec_Sec12p_Sar1p_Shl23p_Lst1p_Bet1p_Bos1p_complex Pre budding complex forming for soluble proteins | H2O + GTP + PAS_chr1-1_0401 => Phosphate + H+ + GDP + PAS_chr1-1_0401_COP_coated | endoplasmic reticulum | - | - | -
PAS_chr1-1_0401_Mature: PAS_chr1-1_0401 Mature | PAS_chr1-1_0401 => PAS_chr1-1_0401_mature | Golgi | - | - | -
PAS_chr1-1_0411_misfold_ERAD_sec_Kar2p_complex: PAS chr1-1 0411 ERAD misfold sec Kar2p complex | 11 ATP + 11 H2O + PAS_chr1-1_0411 => 11 ADP + 11 Phosphate + 11 H+ + PAS_chr1-1_0411_misf | endoplasmic reticulum | - | - | -
PAS_chr1-1_0411_ERAD2B | PAS_chr1-1_0411_misf => PAS_chr1-1_0411_misf_G1 | endoplasmic reticulum | - | - | -
PAS_chr1-1_0411_ERAD3B: PAS_chr1-1_0411_ER no real function3 | PAS_chr1-1_0411_misf_G1 => PAS_chr1-1_0411_misf_G2 | endoplasmic reticulum | - | - | -
PAS_chr1-1_0411_ERAD4B: PAS_chr1-1_0411_ER no real function4 | PAS_chr1-1_0411_misf_G2 => PAS_chr1-1_0411_misf_G3 | endoplasmic reticulum | - | - | -
PAS_chr1-1_0411_ERAD5B: PAS chr1-1 0411 GPImisfoldII | PAS_chr1-1_0411_misf_G3 => PAS_chr1-1_0411_misf_G4 | endoplasmic reticulum | - | - | -
PAS_chr1-1_0411_ERADM_sec_Ubc6p_Ubc7p_Hrd1p_Hrd3p_Der1p_complex: PAS chr1-1 0411 sec Ubc6p Ubc7p Hrd1p Hrd3p Der1p complex | PAS_chr1-1_0411_misf_G4 => PAS_chr1-1_0411_misf_G5 | endoplasmic reticulum | - | - | -
PAS_chr1-1_0411_ERADM2_sec_Ubc6p_Ubc7p_Doa10p_complex | PAS_chr1-1_0411_misf_G4 => PAS_chr1-1_0411_misf_G5 | endoplasmic reticulum | - | - | -
PAS_chr1-1_0411_cycle_accumulation | PAS_chr1-1_0411_misf => PAS_chr1-1_0411_misf2 | endoplasmic reticulum | - | - | -
PAS_chr1-1_0411_cycle_accumulation_sec_acc_Kar2p_complex: PAS chr1-1 0411 cycle accumulation sec acc kar2p complex | 110 ATP + 110 H2O + PAS_chr1-1_0411_misf2 => 110 ADP + 110 Phosphate + 110 H+ + PAS_chr1-1_0411_misfolding_acc | endoplasmic reticulum | - | - | -
PAS_chr1-1_0411_ERAD7C_sec_Dsk2p_Rad23p_Uba1p_complex: PAS chr1-1 0411 ERAD sec Dsk2p Rad23p Uba1p complex | PAS_chr1-1_0411_misf_G6 => PAS_chr1-1_0411_misfolding | cytoplasm | - | - | -
PAS_chr1-1_0411_degradation_misfolding_c | PAS_chr1-1_0411_misfolding => PAS_chr1-1_0411_subunit | cytoplasm | - | - | -
r_PAS_chr1-1_0411_subunit_degradation | 543 H2O + 543 ATP + PAS_chr1-1_0411_subunit => 543 H+ + 543 Phosphate + 13 L-Glutamine + 14 L-Glutamate + 543 ADP + 11 L-Methionine + 24 L-Serine + 12 L-Alanine + 16 L-Aspartate + 33 Glycine + 20 L-Asparagine + 16 L-Arginine + 12 L-Tryptophan + 29 L-Phenylalanine + 20 L-Lysine + 25 L-Tyrosine + 18 L-Threonine + 9 L-Cysteine + 63 L-Leucine + 7 L-Histidine + 26 L-Valine + 17 L-Proline + 34 L-Isoleucine | cytoplasm | - | - | -
PAS_chr1-1_0411_COPII_TransM_ERGL1B_sec_Sec12p_Sar1p_Sec23p_Sec24p_Bet1p_Bos1p_complex: PAS_chr1-1_0411_COPII_TransM_ERGL1B_sec_Sec12p_Sar1p_Sec23p_Sec24p_Bet1p_Bos1p_complex Pre budding complex forming for soluble proteins | H2O + GTP + PAS_chr1-1_0411 => Phosphate + H+ + GDP + PAS_chr1-1_0411_COP_coated | endoplasmic reticulum | - | - | -
PAS_chr1-1_0411_COPII_TransM_ERGL1B_sec_Sec12p_Sar1p_Shl23p_Lst1p_Bet1p_Bos1p_complex: PAS_chr1-1_0411_COPII_TransM_ERGL1B_sec_Sec12p_Sar1p_Shl23p_Lst1p_Bet1p_Bos1p_complex Pre budding complex forming for soluble proteins | H2O + GTP + PAS_chr1-1_0411 => Phosphate + H+ + GDP + PAS_chr1-1_0411_COP_coated | endoplasmic reticulum | - | - | -
PAS_chr1-1_0411_Mature: PAS_chr1-1_0411 Mature | PAS_chr1-1_0411 => PAS_chr1-1_0411_mature | Golgi | - | - | -
PAS_chr1-1_0418_degradation_misfolding_c | PAS_chr1-1_0418_misfolding => PAS_chr1-1_0418_subunit | cytoplasm | - | - | -
r_PAS_chr1-1_0418_subunit_degradation | 339 H2O + 339 ATP + PAS_chr1-1_0418_subunit => 339 H+ + 339 Phosphate + 6 L-Glutamine + 7 L-Glutamate + 339 ADP + 6 L-Methionine + 19 L-Serine + 24 L-Alanine + 9 L-Aspartate + 24 Glycine + 10 L-Asparagine + 4 L-Arginine + 7 L-Tryptophan + 19 L-Phenylalanine + 5 L-Lysine + 10 L-Tyrosine + 23 L-Threonine + 4 L-Cysteine + 27 L-Leucine + 3 L-Histidine + 23 L-Valine + 13 L-Proline + 19 L-Isoleucine | cytoplasm | - | - | -
PAS_chr1-1_0418_GLNG_Golgi_N_linked_glycosylation_I_sec_Och1p_complex: PAS chr1-1 0418 M8 GLNG Golgi N linked glycosylation I sec Och1p complex | GDP-D-mannose + PAS_chr1-1_0418_M8 => GDP + PAS_chr1-1_0418_M8_GNG_G1 | Golgi | - | - | -
PAS_chr1-1_0418_GLNG_Golgi_N_linked_glycosylation_II_sec_MPOLI_complex: PAS chr1-1 0418 M8 GLNG Golgi N linked glycosylation II sec MPOLI complex | 1.8 GDP-D-mannose + PAS_chr1-1_0418_M8_GNG_G1 => 1.8 GDP + PAS_chr1-1_0418_M8_GNG_G2 | Golgi | - | - | -
PAS_chr1-1_0418_GLNG_Golgi_N_linked_glycosylation_III_sec_MPoLII_complex: PAS chr1-1 0418 M8 GLNG Golgi N linked glycosylation III sec MPoLII complex | 6 GDP-D-mannose + PAS_chr1-1_0418_M8_GNG_G2 => 6 GDP + PAS_chr1-1_0418_M8_GNG_G3 | Golgi | - | - | -
PAS_chr1-1_0418_GLNG_Golgi_N_linked_glycosylation_II_sec_Mnn2pA_complex: PAS chr1-1 0418 M8 GLNG Golgi N linked glycosylation II sec Mnn2pA complex | 0.2 GDP-D-mannose + PAS_chr1-1_0418_M8_GNG_G3 => 0.2 GDP + PAS_chr1-1_0418_M8_GNG_G4 | Golgi | - | - | -
PAS_chr1-1_0418_Mature: PAS_chr1-1_0418_M8_GNG_G4 Mature | PAS_chr1-1_0418_M8_GNG_G4 => PAS_chr1-1_0418_M8_GNG_G4_mature | Golgi | - | - | -
PAS_chr1-1_0418_GLNG_Golgi_N_linked_glycosylation_II_sec_Mnn2pB_complex: PAS chr1-1 0418 M8 GLNG Golgi N linked glycosylation II sec Mnn2pB complex | 0.2 GDP-D-mannose + PAS_chr1-1_0418_M8_GNG_G3 => 0.2 GDP + PAS_chr1-1_0418_M8_GNG_G4 | Golgi | - | - | -
PAS_chr1-1_0418_GLNG_Golgi_N_linked_glycosylation_II_sec_Mnn2pC_complex: PAS chr1-1 0418 M8 GLNG Golgi N linked glycosylation II sec Mnn2pC complex | 0.2 GDP-D-mannose + PAS_chr1-1_0418_M8_GNG_G3 => 0.2 GDP + PAS_chr1-1_0418_M8_GNG_G4 | Golgi | - | - | -
PAS_chr1-1_0420_degradation_misfolding_c | PAS_chr1-1_0420_misfolding => PAS_chr1-1_0420_subunit | cytoplasm | - | - | -
r_PAS_chr1-1_0420_subunit_degradation | 354 H2O + 354 ATP + PAS_chr1-1_0420_subunit => 354 H+ + 354 Phosphate + 5 L-Glutamine + 9 L-Glutamate + 354 ADP + 6 L-Methionine + 30 L-Serine + 16 L-Alanine + 16 L-Aspartate + 17 Glycine + 8 L-Asparagine + 13 L-Arginine + 3 L-Tryptophan + 27 L-Phenylalanine + 15 L-Lysine + 7 L-Tyrosine + 13 L-Threonine + 5 L-Cysteine + 38 L-Leucine + 7 L-Histidine + 12 L-Valine + 13 L-Proline + 14 L-Isoleucine | cytoplasm | - | - | -
PAS_chr1-1_0420_GLNG_Golgi_N_linked_glycosylation_I_sec_Och1p_complex: PAS chr1-1 0420 M8 GLNG Golgi N linked glycosylation I sec Och1p complex | GDP-D-mannose + PAS_chr1-1_0420_M8 => GDP + PAS_chr1-1_0420_M8_GNG_G1 | Golgi | - | - | -
PAS_chr1-1_0420_GLNG_Golgi_N_linked_glycosylation_II_sec_MPOLI_complex: PAS chr1-1 0420 M8 GLNG Golgi N linked glycosylation II sec MPOLI complex | 1.8 GDP-D-mannose + PAS_chr1-1_0420_M8_GNG_G1 => 1.8 GDP + PAS_chr1-1_0420_M8_GNG_G2 | Golgi | - | - | -
PAS_chr1-1_0420_GLNG_Golgi_N_linked_glycosylation_III_sec_MPoLII_complex: PAS chr1-1 0420 M8 GLNG Golgi N linked glycosylation III sec MPoLII complex | 6 GDP-D-mannose + PAS_chr1-1_0420_M8_GNG_G2 => 6 GDP + PAS_chr1-1_0420_M8_GNG_G3 | Golgi | - | - | -
PAS_chr1-1_0420_GLNG_Golgi_N_linked_glycosylation_II_sec_Mnn2pA_complex: PAS chr1-1 0420 M8 GLNG Golgi N linked glycosylation II sec Mnn2pA complex | 0.2 GDP-D-mannose + PAS_chr1-1_0420_M8_GNG_G3 => 0.2 GDP + PAS_chr1-1_0420_M8_GNG_G4 | Golgi | - | - | -
PAS_chr1-1_0420_Mature: PAS_chr1-1_0420_M8_GNG_G4 Mature | PAS_chr1-1_0420_M8_GNG_G4 => PAS_chr1-1_0420_M8_GNG_G4_mature | Golgi | - | - | -
PAS_chr1-1_0420_GLNG_Golgi_N_linked_glycosylation_II_sec_Mnn2pB_complex: PAS chr1-1 0420 M8 GLNG Golgi N linked glycosylation II sec Mnn2pB complex | 0.2 GDP-D-mannose + PAS_chr1-1_0420_M8_GNG_G3 => 0.2 GDP + PAS_chr1-1_0420_M8_GNG_G4 | Golgi | - | - | -
PAS_chr1-1_0420_GLNG_Golgi_N_linked_glycosylation_II_sec_Mnn2pC_complex: PAS chr1-1 0420 M8 GLNG Golgi N linked glycosylation II sec Mnn2pC complex | 0.2 GDP-D-mannose + PAS_chr1-1_0420_M8_GNG_G3 => 0.2 GDP + PAS_chr1-1_0420_M8_GNG_G4 | Golgi | - | - | -
PAS_chr1-1_0428_degradation_misfolding_c | PAS_chr1-1_0428_misfolding => PAS_chr1-1_0428_subunit | cytoplasm | - | - | -
r_PAS_chr1-1_0428_subunit_degradation | 1415 H2O + 1415 ATP + PAS_chr1-1_0428_subunit => 1415 H+ + 1415 Phosphate + 34 L-Glutamine + 57 L-Glutamate + 1415 ADP + 36 L-Methionine + 80 L-Serine + 85 L-Alanine + 73 L-Aspartate + 66 Glycine + 47 L-Asparagine + 43 L-Arginine + 16 L-Tryptophan + 51 L-Phenylalanine + 62 L-Lysine + 28 L-Tyrosine + 60 L-Threonine + 18 L-Cysteine + 85 L-Leucine + 20 L-Histidine + 108 L-Valine + 47 L-Proline + 74 L-Isoleucine | cytoplasm | - | - | -
PAS_chr1-1_0428_GLNG_Golgi_N_linked_glycosylation_I_sec_Och1p_complex: PAS chr1-1 0428 M8 GLNG Golgi N linked glycosylation I sec Och1p complex | 2 GDP-D-mannose + PAS_chr1-1_0428_M8 => 2 GDP + PAS_chr1-1_0428_M8_GNG_G1 | Golgi | - | - | -
PAS_chr1-1_0428_GLNG_Golgi_N_linked_glycosylation_II_sec_MPOLI_complex: PAS chr1-1 0428 M8 GLNG Golgi N linked glycosylation II sec MPOLI complex | 3.6 GDP-D-mannose + PAS_chr1-1_0428_M8_GNG_G1 => 3.6 GDP + PAS_chr1-1_0428_M8_GNG_G2 | Golgi | - | - | -
PAS_chr1-1_0428_GLNG_Golgi_N_linked_glycosylation_III_sec_MPoLII_complex: PAS chr1-1 0428 M8 GLNG Golgi N linked glycosylation III sec MPoLII complex | 12 GDP-D-mannose + PAS_chr1-1_0428_M8_GNG_G2 => 12 GDP + PAS_chr1-1_0428_M8_GNG_G3 | Golgi | - | - | -
PAS_chr1-1_0428_GLNG_Golgi_N_linked_glycosylation_II_sec_Mnn2pA_complex: PAS chr1-1 0428 M8 GLNG Golgi N linked glycosylation II sec Mnn2pA complex | 0.4 GDP-D-mannose + PAS_chr1-1_0428_M8_GNG_G3 => 0.4 GDP + PAS_chr1-1_0428_M8_GNG_G4 | Golgi | - | - | -
PAS_chr1-1_0428_Mature: PAS_chr1-1_0428_M8_GNG_G4 Mature | PAS_chr1-1_0428_M8_GNG_G4 => PAS_chr1-1_0428_M8_GNG_G4_mature | Golgi | - | - | -
PAS_chr1-1_0428_GLNG_Golgi_N_linked_glycosylation_II_sec_Mnn2pB_complex: PAS chr1-1 0428 M8 GLNG Golgi N linked glycosylation II sec Mnn2pB complex | 0.4 GDP-D-mannose + PAS_chr1-1_0428_M8_GNG_G3 => 0.4 GDP + PAS_chr1-1_0428_M8_GNG_G4 | Golgi | - | - | -
PAS_chr1-1_0428_GLNG_Golgi_N_linked_glycosylation_II_sec_Mnn2pC_complex: PAS chr1-1 0428 M8 GLNG Golgi N linked glycosylation II sec Mnn2pC complex | 0.4 GDP-D-mannose + PAS_chr1-1_0428_M8_GNG_G3 => 0.4 GDP + PAS_chr1-1_0428_M8_GNG_G4 | Golgi | - | - | -
PAS_chr1-1_0432_folding_m: PAS_chr1-1_0432 folding into m | PAS_chr1-1_0432_peptide => PAS_chr1-1_0432_folding | mitochondrion | - | - | -
PAS_chr1-1_0432_misfold_m: PAS_chr1-1_0432 Misfolding | PAS_chr1-1_0432_folding => PAS_chr1-1_0432_misfolding | mitochondrion | - | - | -
PAS_chr1-1_0432_degradation_misfolding_m: PAS_chr1-1_0432 Misfolding | PAS_chr1-1_0432_misfolding => PAS_chr1-1_0432_subunit | mitochondrion | - | - | -
PAS_chr1-1_0447_DSB_sec_BIP_NEFS_complex: PAS_chr1-1_0447_DSB_PDI_BIP_NEFS_complex Formation of folding complex with Kar2ATP and disulfide bond formation | 9.175 ATP + 9.175 H2O + PAS_chr1-1_0447 => 9.175 ADP + 9.175 Phosphate + 9.175 H+ + PAS_chr1-1_0447_Kar2ATPcplx | endoplasmic reticulum | - | - | -
PAS_chr1-1_0447_degradation_misfolding_c | PAS_chr1-1_0447_misfolding => PAS_chr1-1_0447_subunit | cytoplasm | - | - | -
r_PAS_chr1-1_0447_subunit_degradation | 477 H2O + 477 ATP + PAS_chr1-1_0447_subunit => 477 H+ + 477 Phosphate + 9 L-Glutamine + 27 L-Glutamate + 477 ADP + 2 L-Methionine + 21 L-Serine + 29 L-Alanine + 25 L-Aspartate + 23 Glycine + 13 L-Asparagine + 16 L-Arginine + 5 L-Tryptophan + 19 L-Phenylalanine + 26 L-Lysine + 8 L-Tyrosine + 21 L-Threonine + 3 L-Cysteine + 36 L-Leucine + 10 L-Histidine + 26 L-Valine + 26 L-Proline + 23 L-Isoleucine | cytoplasm | - | - | -
PAS_chr1-1_0447_GLNG_Golgi_N_linked_glycosylation_I_sec_Och1p_complex: PAS chr1-1 0447 DSB OG M1 M8 GLNG Golgi N linked glycosylation I sec Och1p complex | GDP-D-mannose + PAS_chr1-1_0447_DSB_OG_M1_M8 => GDP + PAS_chr1-1_0447_DSB_OG_M1_M8_GNG_G1 | Golgi | - | - | -
PAS_chr1-1_0447_GLNG_Golgi_N_linked_glycosylation_II_sec_MPOLI_complex: PAS chr1-1 0447 DSB OG M1 M8 GLNG Golgi N linked glycosylation II sec MPOLI complex | 1.8 GDP-D-mannose + PAS_chr1-1_0447_DSB_OG_M1_M8_GNG_G1 => 1.8 GDP + PAS_chr1-1_0447_DSB_OG_M1_M8_GNG_G2 | Golgi | - | - | -
PAS_chr1-1_0447_GLNG_Golgi_N_linked_glycosylation_III_sec_MPoLII_complex: PAS chr1-1 0447 DSB OG M1 M8 GLNG Golgi N linked glycosylation III sec MPoLII complex | 6 GDP-D-mannose + PAS_chr1-1_0447_DSB_OG_M1_M8_GNG_G2 => 6 GDP + PAS_chr1-1_0447_DSB_OG_M1_M8_GNG_G3 | Golgi | - | - | -
PAS_chr1-1_0447_GLNG_Golgi_N_linked_glycosylation_II_sec_Mnn2pA_complex: PAS chr1-1 0447 DSB OG M1 M8 GLNG Golgi N linked glycosylation II sec Mnn2pA complex | 0.2 GDP-D-mannose + PAS_chr1-1_0447_DSB_OG_M1_M8_GNG_G3 => 0.2 GDP + PAS_chr1-1_0447_DSB_OG_M1_M8_GNG_G4 | Golgi | - | - | -
PAS_chr1-1_0447_GLOG_Golgi_O_linked_manosylation_I_sec_KTR_complex: PAS chr1-1 0447 DSB OG M1 M8 GNG G4 GLOG Golgi O linked manosylation I sec KTR complex | 4 GDP-D-mannose + PAS_chr1-1_0447_DSB_OG_M1_M8_GNG_G4 => 4 GDP + PAS_chr1-1_0447_DSB_OG_M1_M8_GNG_G4_GOG_G1 | Golgi | - | - | -
PAS_chr1-1_0447_Mature: PAS_chr1-1_0447_DSB_OG_M1_M8_GNG_G4_GOG_G1 Mature | PAS_chr1-1_0447_DSB_OG_M1_M8_GNG_G4_GOG_G1 => PAS_chr1-1_0447_DSB_OG_M1_M8_GNG_G4_GOG_G1_mature | Golgi | - | - | -
PAS_chr1-1_0447_GLNG_Golgi_N_linked_glycosylation_II_sec_Mnn2pB_complex: PAS chr1-1 0447 DSB OG M1 M8 GLNG Golgi N linked glycosylation II sec Mnn2pB complex | 0.2 GDP-D-mannose + PAS_chr1-1_0447_DSB_OG_M1_M8_GNG_G3 => 0.2 GDP + PAS_chr1-1_0447_DSB_OG_M1_M8_GNG_G4 | Golgi | - | - | -
PAS_chr1-1_0447_GLNG_Golgi_N_linked_glycosylation_II_sec_Mnn2pC_complex: PAS chr1-1 0447 DSB OG M1 M8 GLNG Golgi N linked glycosylation II sec Mnn2pC complex | 0.2 GDP-D-mannose + PAS_chr1-1_0447_DSB_OG_M1_M8_GNG_G3 => 0.2 GDP + PAS_chr1-1_0447_DSB_OG_M1_M8_GNG_G4 | Golgi | - | - | -
PAS_chr1-1_0459_ERAD7C_sec_Dsk2p_Rad23p_Uba1p_complex: PAS chr1-1 0459 GPI G6 ERAD sec Dsk2p Rad23p Uba1p complex | PAS_chr1-1_0459_GPI_G6_misf_G6 => PAS_chr1-1_0459_misfolding | cytoplasm | - | - | -
PAS_chr1-1_0459_degradation_misfolding_c | PAS_chr1-1_0459_misfolding => PAS_chr1-1_0459_subunit | cytoplasm | - | - | -
r_PAS_chr1-1_0459_subunit_degradation | 310 H2O + 310 ATP + PAS_chr1-1_0459_subunit => 310 H+ + 310 Phosphate + 7 L-Glutamine + 17 L-Glutamate + 310 ADP + 3 L-Methionine + 14 L-Serine + 19 L-Alanine + 14 L-Aspartate + 17 Glycine + 7 L-Asparagine + 11 L-Arginine + 2 L-Tryptophan + 17 L-Phenylalanine + 16 L-Lysine + 6 L-Tyrosine + 9 L-Threonine + L-Cysteine + 32 L-Leucine + 2 L-Histidine + 26 L-Valine + 9 L-Proline + 11 L-Isoleucine | cytoplasm | - | - | -
PAS_chr1-1_0459_Mature: PAS_chr1-1_0459_GPI_G6 Mature | PAS_chr1-1_0459_GPI_G6 => PAS_chr1-1_0459_GPI_G6_mature | Golgi | - | - | -
PAS_chr1-1_0459_GLER3_Final_demand: PAS_chr1-1_0459_GPI_G6_mature_GLER3_final demand | PAS_chr1-1_0459_mature => PAS_chr1-1_0459_folding | endoplasmic reticulum | - | - | -
PAS_chr1-1_0475_folding_m: PAS_chr1-1_0475 folding into m | PAS_chr1-1_0475_peptide => PAS_chr1-1_0475_folding | mitochondrion | - | - | -
PAS_chr1-1_0475_misfold_m: PAS_chr1-1_0475 Misfolding | PAS_chr1-1_0475_folding => PAS_chr1-1_0475_misfolding | mitochondrion | - | - | -
PAS_chr1-1_0475_degradation_misfolding_m: PAS_chr1-1_0475 Misfolding | PAS_chr1-1_0475_misfolding => PAS_chr1-1_0475_subunit | mitochondrion | - | - | -
PAS_chr1-1_0484_folding_m: PAS_chr1-1_0484 folding into m | PAS_chr1-1_0484_peptide => PAS_chr1-1_0484_folding | mitochondrion | - | - | -
PAS_chr1-1_0484_misfold_m: PAS_chr1-1_0484 Misfolding | PAS_chr1-1_0484_folding => PAS_chr1-1_0484_misfolding | mitochondrion | - | - | -
PAS_chr1-1_0484_degradation_misfolding_m: PAS_chr1-1_0484 Misfolding | PAS_chr1-1_0484_misfolding => PAS_chr1-1_0484_subunit | mitochondrion | - | - | -
PAS_chr1-1_0498_degradation_misfolding_c | PAS_chr1-1_0498_misfolding => PAS_chr1-1_0498_subunit | cytoplasm | - | - | -
r_PAS_chr1-1_0498_subunit_degradation | 332 H2O + 332 ATP + PAS_chr1-1_0498_subunit => 332 H+ + 332 Phosphate + 9 L-Glutamine + 6 L-Glutamate + 332 ADP + 2 L-Methionine + 18 L-Serine + 18 L-Alanine + 10 L-Aspartate + 19 Glycine + 7 L-Asparagine + 10 L-Arginine + 8 L-Tryptophan + 19 L-Phenylalanine + 14 L-Lysine + 10 L-Tyrosine + 17 L-Threonine + 8 L-Cysteine + 30 L-Leucine + 5 L-Histidine + 16 L-Valine + 18 L-Proline + 13 L-Isoleucine | cytoplasm | - | - | -
PAS_chr1-1_0498_GLOG_Golgi_O_linked_manosylation_I_sec_KTR_complex: PAS chr1-1 0498 OG M1 GLOG Golgi O linked manosylation I sec KTR complex | 2 GDP-D-mannose + PAS_chr1-1_0498_OG_M1 => 2 GDP + PAS_chr1-1_0498_OG_M1_GOG_G1 | Golgi | - | - | -
PAS_chr1-1_0498_Mature: PAS_chr1-1_0498_OG_M1_GOG_G1 Mature | PAS_chr1-1_0498_OG_M1_GOG_G1 => PAS_chr1-1_0498_OG_M1_GOG_G1_mature | Golgi | - | - | -
PAS_chr1-3_0024_folding_m: PAS_chr1-3_0024 folding into m | PAS_chr1-3_0024_peptide => PAS_chr1-3_0024_folding | mitochondrion | - | - | -
PAS_chr1-3_0024_misfold_m: PAS_chr1-3_0024 Misfolding | PAS_chr1-3_0024_folding => PAS_chr1-3_0024_misfolding | mitochondrion | - | - | -
PAS_chr1-3_0024_degradation_misfolding_m: PAS_chr1-3_0024 Misfolding | PAS_chr1-3_0024_misfolding => PAS_chr1-3_0024_subunit | mitochondrion | - | - | -
PAS_chr1-3_0052_folding_m: PAS_chr1-3_0052 folding into m | PAS_chr1-3_0052_peptide => PAS_chr1-3_0052_folding | mitochondrion | - | - | -
PAS_chr1-3_0052_misfold_m: PAS_chr1-3_0052 Misfolding | PAS_chr1-3_0052_folding => PAS_chr1-3_0052_misfolding | mitochondrion | - | - | -
PAS_chr1-3_0052_degradation_misfolding_m: PAS_chr1-3_0052 Misfolding | PAS_chr1-3_0052_misfolding => PAS_chr1-3_0052_subunit | mitochondrion | - | - | -
PAS_chr1-3_0066_degradation_misfolding_c | PAS_chr1-3_0066_misfolding => PAS_chr1-3_0066_subunit | cytoplasm | - | - | -
r_PAS_chr1-3_0066_subunit_degradation | 1110 H2O + 1110 ATP + PAS_chr1-3_0066_subunit => 1110 H+ + 1110 Phosphate + 37 L-Glutamine + 47 L-Glutamate + 1110 ADP + 23 L-Methionine + 70 L-Serine + 39 L-Alanine + 48 L-Aspartate + 50 Glycine + 48 L-Asparagine + 36 L-Arginine + 13 L-Tryptophan + 58 L-Phenylalanine + 36 L-Lysine + 34 L-Tyrosine + 49 L-Threonine + 7 L-Cysteine + 96 L-Leucine + 21 L-Histidine + 59 L-Valine + 21 L-Proline + 63 L-Isoleucine | cytoplasm | - | - | -
PAS_chr1-3_0066_GLNG_Golgi_N_linked_glycosylation_I_sec_Och1p_complex: PAS chr1-3 0066 M8 GLNG Golgi N linked glycosylation I sec Och1p complex | 2 GDP-D-mannose + PAS_chr1-3_0066_M8 => 2 GDP + PAS_chr1-3_0066_M8_GNG_G1 | Golgi | - | - | -
PAS_chr1-3_0066_GLNG_Golgi_N_linked_glycosylation_II_sec_MPOLI_complex: PAS chr1-3 0066 M8 GLNG Golgi N linked glycosylation II sec MPOLI complex | 3.6 GDP-D-mannose + PAS_chr1-3_0066_M8_GNG_G1 => 3.6 GDP + PAS_chr1-3_0066_M8_GNG_G2 | Golgi | - | - | -
PAS_chr1-3_0066_GLNG_Golgi_N_linked_glycosylation_III_sec_MPoLII_complex: PAS chr1-3 0066 M8 GLNG Golgi N linked glycosylation III sec MPoLII complex | 12 GDP-D-mannose + PAS_chr1-3_0066_M8_GNG_G2 => 12 GDP + PAS_chr1-3_0066_M8_GNG_G3 | Golgi | - | - | -
PAS_chr1-3_0066_GLNG_Golgi_N_linked_glycosylation_II_sec_Mnn2pA_complex: PAS chr1-3 0066 M8 GLNG Golgi N linked glycosylation II sec Mnn2pA complex | 0.4 GDP-D-mannose + PAS_chr1-3_0066_M8_GNG_G3 => 0.4 GDP + PAS_chr1-3_0066_M8_GNG_G4 | Golgi | - | - | -
PAS_chr1-3_0066_Mature: PAS_chr1-3_0066_M8_GNG_G4 Mature | PAS_chr1-3_0066_M8_GNG_G4 => PAS_chr1-3_0066_M8_GNG_G4_mature | Golgi | - | - | -
PAS_chr1-3_0066_GLNG_Golgi_N_linked_glycosylation_II_sec_Mnn2pB_complex: PAS chr1-3 0066 M8 GLNG Golgi N linked glycosylation II sec Mnn2pB complex | 0.4 GDP-D-mannose + PAS_chr1-3_0066_M8_GNG_G3 => 0.4 GDP + PAS_chr1-3_0066_M8_GNG_G4 | Golgi | - | - | -
PAS_chr1-3_0066_GLNG_Golgi_N_linked_glycosylation_II_sec_Mnn2pC_complex: PAS chr1-3 0066 M8 GLNG Golgi N linked glycosylation II sec Mnn2pC complex | 0.4 GDP-D-mannose + PAS_chr1-3_0066_M8_GNG_G3 => 0.4 GDP + PAS_chr1-3_0066_M8_GNG_G4 | Golgi | - | - | -
PAS_chr1-3_0070_folding_m: PAS_chr1-3_0070 folding into m | PAS_chr1-3_0070_peptide => PAS_chr1-3_0070_folding | mitochondrion | - | - | -
PAS_chr1-3_0070_misfold_m: PAS_chr1-3_0070 Misfolding | PAS_chr1-3_0070_folding => PAS_chr1-3_0070_misfolding | mitochondrion | - | - | -
PAS_chr1-3_0070_degradation_misfolding_m: PAS_chr1-3_0070 Misfolding | PAS_chr1-3_0070_misfolding => PAS_chr1-3_0070_subunit | mitochondrion | - | - | -
PAS_chr1-3_0081_misfold_ERAD_sec_Kar2p_complex: PAS chr1-3 0081 ERAD misfold sec Kar2p complex | 17 ATP + 17 H2O + PAS_chr1-3_0081 => 17 ADP + 17 Phosphate + 17 H+ + PAS_chr1-3_0081_misf | endoplasmic reticulum | - | - | -
PAS_chr1-3_0081_ERAD2B | PAS_chr1-3_0081_misf => PAS_chr1-3_0081_misf_G1 | endoplasmic reticulum | - | - | -
PAS_chr1-3_0081_ERAD3B: PAS_chr1-3_0081_ER no real function3 | PAS_chr1-3_0081_misf_G1 => PAS_chr1-3_0081_misf_G2 | endoplasmic reticulum | - | - | -
PAS_chr1-3_0081_ERAD4B: PAS_chr1-3_0081_ER no real function4 | PAS_chr1-3_0081_misf_G2 => PAS_chr1-3_0081_misf_G3 | endoplasmic reticulum | - | - | -
PAS_chr1-3_0081_ERAD5B: PAS chr1-3 0081 GPImisfoldII | PAS_chr1-3_0081_misf_G3 => PAS_chr1-3_0081_misf_G4 | endoplasmic reticulum | - | - | -
PAS_chr1-3_0081_ERADM_sec_Ubc6p_Ubc7p_Hrd1p_Hrd3p_Der1p_complex: PAS chr1-3 0081 sec Ubc6p Ubc7p Hrd1p Hrd3p Der1p complex | PAS_chr1-3_0081_misf_G4 => PAS_chr1-3_0081_misf_G5 | endoplasmic reticulum | - | - | -
PAS_chr1-3_0081_ERADM2_sec_Ubc6p_Ubc7p_Doa10p_complex | PAS_chr1-3_0081_misf_G4 => PAS_chr1-3_0081_misf_G5 | endoplasmic reticulum | - | - | -
PAS_chr1-3_0081_cycle_accumulation | PAS_chr1-3_0081_misf => PAS_chr1-3_0081_misf2 | endoplasmic reticulum | - | - | -
PAS_chr1-3_0081_cycle_accumulation_sec_acc_Kar2p_complex: PAS chr1-3 0081 cycle accumulation sec acc kar2p complex | 170 ATP + 170 H2O + PAS_chr1-3_0081_misf2 => 170 ADP + 170 Phosphate + 170 H+ + PAS_chr1-3_0081_misfolding_acc | endoplasmic reticulum | - | - | -
PAS_chr1-3_0081_ERAD7C_sec_Dsk2p_Rad23p_Uba1p_complex: PAS chr1-3 0081 ERAD sec Dsk2p Rad23p Uba1p complex | PAS_chr1-3_0081_misf_G6 => PAS_chr1-3_0081_misfolding | cytoplasm | - | - | -
PAS_chr1-3_0081_degradation_misfolding_c | PAS_chr1-3_0081_misfolding => PAS_chr1-3_0081_subunit | cytoplasm | - | - | -
r_PAS_chr1-3_0081_subunit_degradation | 859 H2O + 859 ATP + PAS_chr1-3_0081_subunit => 859 H+ + 859 Phosphate + 21 L-Glutamine + 48 L-Glutamate + 859 ADP + 13 L-Methionine + 51 L-Serine + 50 L-Alanine + 22 L-Aspartate + 36 Glycine + 22 L-Asparagine + 35 L-Arginine + 3 L-Tryptophan + 29 L-Phenylalanine + 51 L-Lysine + 21 L-Tyrosine + 43 L-Threonine + 8 L-Cysteine + 71 L-Leucine + 11 L-Histidine + 47 L-Valine + 33 L-Proline + 47 L-Isoleucine | cytoplasm | - | - | -
PAS_chr1-3_0081_COPII_TransM_ERGL1B_sec_Sec12p_Sar1p_Sec23p_Sec24p_Bet1p_Bos1p_complex: PAS_chr1-3_0081_COPII_TransM_ERGL1B_sec_Sec12p_Sar1p_Sec23p_Sec24p_Bet1p_Bos1p_complex Pre budding complex forming for soluble proteins | H2O + GTP + PAS_chr1-3_0081 => Phosphate + H+ + GDP + PAS_chr1-3_0081_COP_coated | endoplasmic reticulum | - | - | -
PAS_chr1-3_0081_COPII_TransM_ERGL1B_sec_Sec12p_Sar1p_Shl23p_Lst1p_Bet1p_Bos1p_complex: PAS_chr1-3_0081_COPII_TransM_ERGL1B_sec_Sec12p_Sar1p_Shl23p_Lst1p_Bet1p_Bos1p_complex Pre budding complex forming for soluble proteins | H2O + GTP + PAS_chr1-3_0081 => Phosphate + H+ + GDP + PAS_chr1-3_0081_COP_coated | endoplasmic reticulum | - | - | -
PAS_chr1-3_0081_Mature: PAS_chr1-3_0081 Mature | PAS_chr1-3_0081 => PAS_chr1-3_0081_mature | Golgi | - | - | -
PAS_chr1-3_0083_folding_n: PAS_chr1-3_0083 folding into n | PAS_chr1-3_0083_peptide => PAS_chr1-3_0083_folding | nucleus | - | - | -
DNA_no_1_fwd_complex_formation | PAS_chr3_0765_folding [nucleus] + PAS_chr3_0703_folding [mitochondrion] + PAS_chr2-1_0868_folding [nucleus] + PAS_chr2-1_0163_folding [nucleus] + PAS_chr2-1_0100_folding [nucleus] + PAS_chr2-1_0697_folding [nucleus] + PAS_chr2-2_0349_folding [nucleus] + PAS_chr1-4_0703_folding [nucleus] + PAS_chr4_0229_folding [nucleus] + PAS_chr1-3_0083_folding [nucleus] => DNA_no_1_fwd_complex [cytoplasm] | several | - | - | -
PAS_chr1-3_0083_misfold_n: PAS_chr1-3_0083 Misfolding | PAS_chr1-3_0083_folding => PAS_chr1-3_0083_misfolding | nucleus | - | - | -
PAS_chr1-3_0083_degradation_misfolding_n: PAS_chr1-3_0083 Misfolding | PAS_chr1-3_0083_misfolding => PAS_chr1-3_0083_subunit | nucleus | - | - | -
PAS_chr1-3_0094_folding_m: PAS_chr1-3_0094 folding into m | PAS_chr1-3_0094_peptide => PAS_chr1-3_0094_folding | mitochondrion | - | - | -
PAS_chr1-3_0094_misfold_m: PAS_chr1-3_0094 Misfolding | PAS_chr1-3_0094_folding => PAS_chr1-3_0094_misfolding | mitochondrion | - | - | -
PAS_chr1-3_0094_degradation_misfolding_m: PAS_chr1-3_0094 Misfolding | PAS_chr1-3_0094_misfolding => PAS_chr1-3_0094_subunit | mitochondrion | - | - | -
PAS_chr1-3_0104_folding_m: PAS_chr1-3_0104 folding into m | PAS_chr1-3_0104_peptide => PAS_chr1-3_0104_folding | mitochondrion | - | - | -
PAS_chr1-3_0104_misfold_m: PAS_chr1-3_0104 Misfolding | PAS_chr1-3_0104_folding => PAS_chr1-3_0104_misfolding | mitochondrion | - | - | -
PAS_chr1-3_0104_degradation_misfolding_m: PAS_chr1-3_0104 Misfolding | PAS_chr1-3_0104_misfolding => PAS_chr1-3_0104_subunit | mitochondrion | - | - | -
PAS_chr1-3_0117_misfold_ERAD_sec_Kar2p_complex: PAS chr1-3 0117 ERAD misfold sec Kar2p complex | 2 ATP + 2 H2O + PAS_chr1-3_0117 => 2 ADP + 2 Phosphate + 2 H+ + PAS_chr1-3_0117_misf | endoplasmic reticulum | - | - | -
PAS_chr1-3_0117_ERAD2B | PAS_chr1-3_0117_misf => PAS_chr1-3_0117_misf_G1 | endoplasmic reticulum | - | - | -
PAS_chr1-3_0117_ERAD3B: PAS_chr1-3_0117_ER no real function3 | PAS_chr1-3_0117_misf_G1 => PAS_chr1-3_0117_misf_G2 | endoplasmic reticulum | - | - | -
PAS_chr1-3_0117_ERAD4B: PAS_chr1-3_0117_ER no real function4 | PAS_chr1-3_0117_misf_G2 => PAS_chr1-3_0117_misf_G3 | endoplasmic reticulum | - | - | -
PAS_chr1-3_0117_ERAD5B: PAS chr1-3 0117 GPImisfoldII | PAS_chr1-3_0117_misf_G3 => PAS_chr1-3_0117_misf_G4 | endoplasmic reticulum | - | - | -
PAS_chr1-3_0117_ERADL_sec_Ubc6p_Ubc7p_Yos9p_Hrd1p_Hrd3p_Der1p_Usa1p_complex: PAS_chr1-3_0117_Survaliancecplx formation of misfoled protein_Yos9p_Hrd3p_Hrd1p_Usa1p_Der1p | PAS_chr1-3_0117_misf_G4 => PAS_chr1-3_0117_misf_G5 | endoplasmic reticulum | - | - | -
PAS_chr1-3_0117_cycle_accumulation | PAS_chr1-3_0117_misf => PAS_chr1-3_0117_misf2 | endoplasmic reticulum | - | - | -
PAS_chr1-3_0117_cycle_accumulation_sec_acc_Kar2p_complex: PAS chr1-3 0117 cycle accumulation sec acc kar2p complex | 20 ATP + 20 H2O + PAS_chr1-3_0117_misf2 => 20 ADP + 20 Phosphate + 20 H+ + PAS_chr1-3_0117_misfolding_acc | endoplasmic reticulum | - | - | -
PAS_chr1-3_0117_ERAD7C_sec_Dsk2p_Rad23p_Uba1p_complex: PAS chr1-3 0117 ERAD sec Dsk2p Rad23p Uba1p complex | PAS_chr1-3_0117_misf_G6 => PAS_chr1-3_0117_misfolding | cytoplasm | - | - | -
PAS_chr1-3_0117_degradation_misfolding_c | PAS_chr1-3_0117_misfolding => PAS_chr1-3_0117_subunit | cytoplasm | - | - | -
r_PAS_chr1-3_0117_subunit_degradation | 75 H2O + 75 ATP + PAS_chr1-3_0117_subunit => 75 H+ + 75 Phosphate + L-Glutamate + 75 ADP + 3 L-Methionine + L-Serine + 6 L-Alanine + 5 L-Aspartate + 3 Glycine + 2 L-Asparagine + 5 L-Arginine + 3 L-Phenylalanine + 2 L-Lysine + 4 L-Tyrosine + 4 L-Threonine + 6 L-Leucine + 3 L-Histidine + 3 L-Valine + 7 L-Proline + L-Isoleucine | cytoplasm | - | - | -
PAS_chr1-3_0117_COPII_TransM_ERGL1B_sec_Sec12p_Sar1p_Sec23p_Sec24p_Bet1p_Bos1p_complex: PAS_chr1-3_0117_COPII_TransM_ERGL1B_sec_Sec12p_Sar1p_Sec23p_Sec24p_Bet1p_Bos1p_complex Pre budding complex forming for soluble proteins | H2O + GTP + PAS_chr1-3_0117 => Phosphate + H+ + GDP + PAS_chr1-3_0117_COP_coated | endoplasmic reticulum | - | - | -
PAS_chr1-3_0117_COPII_TransM_ERGL1B_sec_Sec12p_Sar1p_Shl23p_Lst1p_Bet1p_Bos1p_complex: PAS_chr1-3_0117_COPII_TransM_ERGL1B_sec_Sec12p_Sar1p_Shl23p_Lst1p_Bet1p_Bos1p_complex Pre budding complex forming for soluble proteins | H2O + GTP + PAS_chr1-3_0117 => Phosphate + H+ + GDP + PAS_chr1-3_0117_COP_coated | endoplasmic reticulum | - | - | -
PAS_chr1-3_0117_Mature: PAS_chr1-3_0117 Mature | PAS_chr1-3_0117 => PAS_chr1-3_0117_mature | Golgi | - | - | -
PAS_chr1-3_0138_degradation_misfolding_c | PAS_chr1-3_0138_misfolding => PAS_chr1-3_0138_subunit | cytoplasm | - | - | -
r_PAS_chr1-3_0138_subunit_degradation | 494 H2O + 494 ATP + PAS_chr1-3_0138_subunit => 494 H+ + 494 Phosphate + 16 L-Glutamine + 27 L-Glutamate + 494 ADP + 13 L-Methionine + 33 L-Serine + 13 L-Alanine + 32 L-Aspartate + 22 Glycine + 18 L-Asparagine + 17 L-Arginine + 6 L-Tryptophan + 26 L-Phenylalanine + 25 L-Lysine + 23 L-Tyrosine + 16 L-Threonine + 7 L-Cysteine + 28 L-Leucine + 8 L-Histidine + 18 L-Valine + 13 L-Proline + 20 L-Isoleucine | cytoplasm | - | - | -
PAS_chr1-3_0138_GLNG_Golgi_N_linked_glycosylation_I_sec_Och1p_complex: PAS chr1-3 0138 M8 GLNG Golgi N linked glycosylation I sec Och1p complex | 2 GDP-D-mannose + PAS_chr1-3_0138_M8 => 2 GDP + PAS_chr1-3_0138_M8_GNG_G1 | Golgi | - | - | -
PAS_chr1-3_0138_GLNG_Golgi_N_linked_glycosylation_II_sec_MPOLI_complex: PAS chr1-3 0138 M8 GLNG Golgi N linked glycosylation II sec MPOLI complex | 3.6 GDP-D-mannose + PAS_chr1-3_0138_M8_GNG_G1 => 3.6 GDP + PAS_chr1-3_0138_M8_GNG_G2 | Golgi | - | - | -
PAS_chr1-3_0138_GLNG_Golgi_N_linked_glycosylation_III_sec_MPoLII_complex: PAS chr1-3 0138 M8 GLNG Golgi N linked glycosylation III sec MPoLII complex | 12 GDP-D-mannose + PAS_chr1-3_0138_M8_GNG_G2 => 12 GDP + PAS_chr1-3_0138_M8_GNG_G3 | Golgi | - | - | -
PAS_chr1-3_0138_GLNG_Golgi_N_linked_glycosylation_II_sec_Mnn2pA_complex: PAS chr1-3 0138 M8 GLNG Golgi N linked glycosylation II sec Mnn2pA complex | 0.4 GDP-D-mannose + PAS_chr1-3_0138_M8_GNG_G3 => 0.4 GDP + PAS_chr1-3_0138_M8_GNG_G4 | Golgi | - | - | -
PAS_chr1-3_0138_Mature: PAS_chr1-3_0138_M8_GNG_G4 Mature | PAS_chr1-3_0138_M8_GNG_G4 => PAS_chr1-3_0138_M8_GNG_G4_mature | Golgi | - | - | -
PAS_chr1-3_0138_GLNG_Golgi_N_linked_glycosylation_II_sec_Mnn2pB_complex: PAS chr1-3 0138 M8 GLNG Golgi N linked glycosylation II sec Mnn2pB complex | 0.4 GDP-D-mannose + PAS_chr1-3_0138_M8_GNG_G3 => 0.4 GDP + PAS_chr1-3_0138_M8_GNG_G4 | Golgi | - | - | -
PAS_chr1-3_0138_GLNG_Golgi_N_linked_glycosylation_II_sec_Mnn2pC_complex: PAS chr1-3 0138 M8 GLNG Golgi N linked glycosylation II sec Mnn2pC complex | 0.4 GDP-D-mannose + PAS_chr1-3_0138_M8_GNG_G3 => 0.4 GDP + PAS_chr1-3_0138_M8_GNG_G4 | Golgi | - | - | -
PAS_chr1-3_0153_degradation_misfolding_c | PAS_chr1-3_0153_misfolding => PAS_chr1-3_0153_subunit | cytoplasm | - | - | -
r_PAS_chr1-3_0153_subunit_degradation | 633 H2O + 633 ATP + PAS_chr1-3_0153_subunit => 633 H+ + 633 Phosphate + 9 L-Glutamine + 16 L-Glutamate + 633 ADP + 13 L-Methionine + 41 L-Serine + 25 L-Alanine + 10 L-Aspartate + 47 Glycine + 22 L-Asparagine + 20 L-Arginine + 10 L-Tryptophan + 37 L-Phenylalanine + 12 L-Lysine + 22 L-Tyrosine + 29 L-Threonine + 10 L-Cysteine + 61 L-Leucine + 6 L-Histidine + 32 L-Valine + 18 L-Proline + 48 L-Isoleucine | cytoplasm | - | - | -
PAS_chr1-3_0153_GLNG_Golgi_N_linked_glycosylation_I_sec_Och1p_complex: PAS chr1-3 0153 M8 GLNG Golgi N linked glycosylation I sec Och1p complex | 2 GDP-D-mannose + PAS_chr1-3_0153_M8 => 2 GDP + PAS_chr1-3_0153_M8_GNG_G1 | Golgi | - | - | -
PAS_chr1-3_0153_GLNG_Golgi_N_linked_glycosylation_II_sec_MPOLI_complex: PAS chr1-3 0153 M8 GLNG Golgi N linked glycosylation II sec MPOLI complex | 3.6 GDP-D-mannose + PAS_chr1-3_0153_M8_GNG_G1 => 3.6 GDP + PAS_chr1-3_0153_M8_GNG_G2 | Golgi | - | - | -
PAS_chr1-3_0153_GLNG_Golgi_N_linked_glycosylation_III_sec_MPoLII_complex: PAS chr1-3 0153 M8 GLNG Golgi N linked glycosylation III sec MPoLII complex | 12 GDP-D-mannose + PAS_chr1-3_0153_M8_GNG_G2 => 12 GDP + PAS_chr1-3_0153_M8_GNG_G3 | Golgi | - | - | -
PAS_chr1-3_0153_GLNG_Golgi_N_linked_glycosylation_II_sec_Mnn2pA_complex: PAS chr1-3 0153 M8 GLNG Golgi N linked glycosylation II sec Mnn2pA complex | 0.4 GDP-D-mannose + PAS_chr1-3_0153_M8_GNG_G3 => 0.4 GDP + PAS_chr1-3_0153_M8_GNG_G4 | Golgi | - | - | -
PAS_chr1-3_0153_Mature: PAS_chr1-3_0153_M8_GNG_G4 Mature | PAS_chr1-3_0153_M8_GNG_G4 => PAS_chr1-3_0153_M8_GNG_G4_mature | Golgi | - | - | -
PAS_chr1-3_0153_GLNG_Golgi_N_linked_glycosylation_II_sec_Mnn2pB_complex: PAS chr1-3 0153 M8 GLNG Golgi N linked glycosylation II sec Mnn2pB complex | 0.4 GDP-D-mannose + PAS_chr1-3_0153_M8_GNG_G3 => 0.4 GDP + PAS_chr1-3_0153_M8_GNG_G4 | Golgi | - | - | -
PAS_chr1-3_0153_GLNG_Golgi_N_linked_glycosylation_II_sec_Mnn2pC_complex: PAS chr1-3 0153 M8 GLNG Golgi N linked glycosylation II sec Mnn2pC complex | 0.4 GDP-D-mannose + PAS_chr1-3_0153_M8_GNG_G3 => 0.4 GDP + PAS_chr1-3_0153_M8_GNG_G4 | Golgi | - | - | -
PAS_chr1-3_0156_degradation_misfolding_c | PAS_chr1-3_0156_misfolding => PAS_chr1-3_0156_subunit | cytoplasm | - | - | -
r_PAS_chr1-3_0156_subunit_degradation | 347 H2O + 347 ATP + PAS_chr1-3_0156_subunit => 347 H+ + 347 Phosphate + 9 L-Glutamine + 17 L-Glutamate + 347 ADP + 5 L-Methionine + 20 L-Serine + 16 L-Alanine + 17 L-Aspartate + 14 Glycine + 8 L-Asparagine + 6 L-Arginine + 2 L-Tryptophan + 13 L-Phenylalanine + 25 L-Lysine + 8 L-Tyrosine + 27 L-Threonine + L-Cysteine + 31 L-Leucine + 2 L-Histidine + 20 L-Valine + 13 L-Proline + 14 L-Isoleucine | cytoplasm | - | - | -
PAS_chr1-3_0156_GLNG_Golgi_N_linked_glycosylation_I_sec_Och1p_complex: PAS chr1-3 0156 OG M1 M8 GLNG Golgi N linked glycosylation I sec Och1p complex | GDP-D-mannose + PAS_chr1-3_0156_OG_M1_M8 => GDP + PAS_chr1-3_0156_OG_M1_M8_GNG_G1 | Golgi | - | - | -
PAS_chr1-3_0156_GLNG_Golgi_N_linked_glycosylation_II_sec_MPOLI_complex: PAS chr1-3 0156 OG M1 M8 GLNG Golgi N linked glycosylation II sec MPOLI complex | 1.8 GDP-D-mannose + PAS_chr1-3_0156_OG_M1_M8_GNG_G1 => 1.8 GDP + PAS_chr1-3_0156_OG_M1_M8_GNG_G2 | Golgi | - | - | -
PAS_chr1-3_0156_GLNG_Golgi_N_linked_glycosylation_III_sec_MPoLII_complex: PAS chr1-3 0156 OG M1 M8 GLNG Golgi N linked glycosylation III sec MPoLII complex | 6 GDP-D-mannose + PAS_chr1-3_0156_OG_M1_M8_GNG_G2 => 6 GDP + PAS_chr1-3_0156_OG_M1_M8_GNG_G3 | Golgi | - | - | -
PAS_chr1-3_0156_GLNG_Golgi_N_linked_glycosylation_II_sec_Mnn2pA_complex: PAS chr1-3 0156 OG M1 M8 GLNG Golgi N linked glycosylation II sec Mnn2pA complex | 0.2 GDP-D-mannose + PAS_chr1-3_0156_OG_M1_M8_GNG_G3 => 0.2 GDP + PAS_chr1-3_0156_OG_M1_M8_GNG_G4 | Golgi | - | - | -
PAS_chr1-3_0156_GLOG_Golgi_O_linked_manosylation_I_sec_KTR_complex: PAS chr1-3 0156 OG M1 M8 GNG G4 GLOG Golgi O linked manosylation I sec KTR complex | 4 GDP-D-mannose + PAS_chr1-3_0156_OG_M1_M8_GNG_G4 => 4 GDP + PAS_chr1-3_0156_OG_M1_M8_GNG_G4_GOG_G1 | Golgi | - | - | -
PAS_chr1-3_0156_Mature: PAS_chr1-3_0156_OG_M1_M8_GNG_G4_GOG_G1 Mature | PAS_chr1-3_0156_OG_M1_M8_GNG_G4_GOG_G1 => PAS_chr1-3_0156_OG_M1_M8_GNG_G4_GOG_G1_mature | Golgi | - | - | -
PAS_chr1-3_0156_GLNG_Golgi_N_linked_glycosylation_II_sec_Mnn2pB_complex: PAS chr1-3 0156 OG M1 M8 GLNG Golgi N linked glycosylation II sec Mnn2pB complex | 0.2 GDP-D-mannose + PAS_chr1-3_0156_OG_M1_M8_GNG_G3 => 0.2 GDP + PAS_chr1-3_0156_OG_M1_M8_GNG_G4 | Golgi | - | - | -
PAS_chr1-3_0156_GLNG_Golgi_N_linked_glycosylation_II_sec_Mnn2pC_complex: PAS chr1-3 0156 OG M1 M8 GLNG Golgi N linked glycosylation II sec Mnn2pC complex | 0.2 GDP-D-mannose + PAS_chr1-3_0156_OG_M1_M8_GNG_G3 => 0.2 GDP + PAS_chr1-3_0156_OG_M1_M8_GNG_G4 | Golgi | - | - | -
PAS_chr1-3_0185_folding_m: PAS_chr1-3_0185 folding into m | PAS_chr1-3_0185_peptide => PAS_chr1-3_0185_folding | mitochondrion | - | - | -
PAS_chr1-3_0185_misfold_m: PAS_chr1-3_0185 Misfolding | PAS_chr1-3_0185_folding => PAS_chr1-3_0185_misfolding | mitochondrion | - | - | -
PAS_chr1-3_0185_degradation_misfolding_m: PAS_chr1-3_0185 Misfolding | PAS_chr1-3_0185_misfolding => PAS_chr1-3_0185_subunit | mitochondrion | - | - | -
PAS_chr1-3_0190_folding_m: PAS_chr1-3_0190 folding into m | PAS_chr1-3_0190_peptide => PAS_chr1-3_0190_folding | mitochondrion | - | - | -
PAS_chr1-3_0190_misfold_m: PAS_chr1-3_0190 Misfolding | PAS_chr1-3_0190_folding => PAS_chr1-3_0190_misfolding | mitochondrion | - | - | -
PAS_chr1-3_0190_degradation_misfolding_m: PAS_chr1-3_0190 Misfolding | PAS_chr1-3_0190_misfolding => PAS_chr1-3_0190_subunit | mitochondrion | - | - | -
PAS_chr1-3_0194_folding_m: PAS_chr1-3_0194 folding into m | PAS_chr1-3_0194_peptide => PAS_chr1-3_0194_folding | mitochondrion | - | - | -
PAS_chr1-3_0194_misfold_m: PAS_chr1-3_0194 Misfolding | PAS_chr1-3_0194_folding => PAS_chr1-3_0194_misfolding | mitochondrion | - | - | -
PAS_chr1-3_0194_degradation_misfolding_m: PAS_chr1-3_0194 Misfolding | PAS_chr1-3_0194_misfolding => PAS_chr1-3_0194_subunit | mitochondrion | - | - | -
PAS_chr1-3_0206_folding_vm: PAS_chr1-3_0206 folding into vm | PAS_chr1-3_0206_peptide => PAS_chr1-3_0206_folding | vacuolar membrane | - | - | -
PAS_chr1-3_0206_misfold_vm: PAS_chr1-3_0206 Misfolding | PAS_chr1-3_0206_folding => PAS_chr1-3_0206_misfolding | vacuolar membrane | - | - | -
PAS_chr1-3_0206_degradation_misfolding_vm: PAS_chr1-3_0206 Misfolding | PAS_chr1-3_0206_misfolding => PAS_chr1-3_0206_subunit | vacuolar membrane | - | - | -
PAS_chr1-3_0210_folding_m: PAS_chr1-3_0210 folding into m | PAS_chr1-3_0210_peptide => PAS_chr1-3_0210_folding | mitochondrion | - | - | -